Model_iCZ946 (Fabian11lrg/CobraPy-Model-Photosynthesis): beta-Alanine metabolism;Pyrimidine metabolism
Organism: an organism or community that the file does not name
3 reactions and 4 genes.

1. dihydropyrimidine dehydrogenase (NADP+) (DHDH), EC 1.3.1.2
   5,6-dihydrouracil + NADP+ ⇌ H+ + NADPH + Uracil  (cytoplasm)
   Genes: maker_Scaffold_1105-augustus-gene-0.51

2. dihydropyrimidinase (DHPD), EC 3.5.2.2
   5,6-dihydrouracil + H2O ⇌ N-Carbamoyl-beta-alanine  (cytoplasm)
   Genes: maker_Scaffold_1280-augustus-gene-0.123

3. beta-ureidopropionase (BUPN), EC 3.5.1.6
   N-Carbamoyl-beta-alanine + H+ + H2O → beta-Alanine + CO2 + Ammonium  (cytoplasm)
   Genes: maker_Scaffold_1288-snap-gene-0.24 or maker_Scaffold_2694-augustus-gene-0.11

Genes: maker_Scaffold_1288-snap-gene-0.24, maker_Scaffold_2694-augustus-gene-0.11, maker_Scaffold_1105-augustus-gene-0.51, maker_Scaffold_1280-augustus-gene-0.123